A KEGG organism pathway
Organism: Abyssogena phaseoliformis symbiont (Prokaryotes > Bacteria > other Gammaproteobacteria > unclassified Gammaproteobacteria) (part 4 of 5)
Projected from a reference pathway through KEGG orthologs, so not all of it need apply to this organism.

[Reaction sequence 47]
8) 4-Amino-5-hydroxymethyl-2-methylpyrimidine diphosphate + 2-(2-Carboxy-4-methylthiazol-5-yl)ethyl phosphate <=> Thiamin monophosphate. 4-Amino-5-hydroxymethyl-2-methylpyrimidine diphosphate + 2-(2-Carboxy-4-methylthiazol-5-yl)ethyl phosphate <=> Thiamin monophosphate + Diphosphate + CO2 (R10712, EC 2.5.1.3). Catalysed by thiamine-phosphate pyrophosphorylase: thiE (CVPH_1385).
9) Thiamin monophosphate <=> Thiamin diphosphate. ATP + Thiamin monophosphate <=> ADP + Thiamin diphosphate (R00617, EC 2.7.4.16). Catalysed by thiamine-monophosphate kinase: thiL (CVPH_0376).

[Reaction sequence 48 (genes listed for only part of it)]
1) UDP <=> dUDP. Reaction R02018 (nrdA, nrdB), as in step 7 of reaction sequence 8.
2) dUDP <=> dUTP. Reaction R02331 (ndk), as in step 8 of reaction sequence 8.
3) dUTP <=> dUMP. Reaction R02100. No gene is listed for this step.
4) dUMP <=> dTMP. dUMP + 5,10-Methylenetetrahydrofolate <=> Dihydrofolate + dTMP (R02101, EC 2.1.1.45). Catalysed by thymidylate synthase: thyA (CVPH_0570).
5) dTMP <=> dTDP. ATP + dTMP <=> ADP + dTDP (R02094, EC 2.7.4.9). Catalysed by dTMP kinase: tmk (CVPH_0127).
6) dTDP <=> dTTP. ATP + dTDP <=> ADP + dTTP (R02093, EC 2.7.4.6). Catalysed by nucleoside-diphosphate kinase: ndk.

[Reaction sequence 49 (genes listed for only part of it)]
1) L-Valine <=> 3-Methyl-2-oxobutanoic acid. Reaction R01214 (ilvE), as in step 5 of reaction sequence 2.
2) 3-Methyl-2-oxobutanoic acid <=> 2-Dehydropantoate. 5,10-Methylenetetrahydrofolate + 3-Methyl-2-oxobutanoic acid + H2O <=> Tetrahydrofolate + 2-Dehydropantoate (R01226, EC 2.1.2.11). Catalysed by 3-methyl-2-oxobutanoate hydroxymethyltransferase: panB (CVPH_0372).
3) 2-Dehydropantoate <=> (R)-Pantoate. Reaction R02472. No gene is listed for this step.
4) New starting compound: L-Aspartate <=> beta-Alanine. L-Aspartate <=> beta-Alanine + CO2 (R00489, EC 4.1.1.11). Catalysed by aspartate 1-decarboxylase: panD (CVPH_1046).
5) (R)-Pantoate + beta-Alanine <=> Pantothenate. ATP + (R)-Pantoate + beta-Alanine <=> AMP + Diphosphate + Pantothenate (R02473, EC 6.3.2.1). Catalysed by pantoate--beta-alanine ligase: panC (CVPH_0373).

[Reaction sequence 50]
1) Chorismate <=> Prephenate (R01715, EC 5.4.99.5). Catalysed by chorismate mutase / prephenate dehydratase: pheA (CVPH_0557).
2) Prephenate <=> 3-(4-Hydroxyphenyl)pyruvate. Prephenate + NAD+ <=> 3-(4-Hydroxyphenyl)pyruvate + CO2 + NADH + H+ (R01728, EC 1.3.1.12). Catalysed by prephenate dehydrogenase: CVPH_0559.
3) 3-(4-Hydroxyphenyl)pyruvate <=> L-Tyrosine. L-Tyrosine + 2-Oxoglutarate <=> 3-(4-Hydroxyphenyl)pyruvate + L-Glutamate (R00734, EC 2.6.1.1, 2.6.1.9). Catalysed by aspartate aminotransferase: aspB (CVPH_0392); histidinol-phosphate aminotransferase: CVPH_0558, CVPH_1161.

[Reaction sequence 51 (genes listed for only part of it)]
1) Tetrahydrofolate <=> 5,10-Methylenetetrahydrofolate. 5,10-Methylenetetrahydrofolate + Glycine + H2O <=> Tetrahydrofolate + L-Serine (R00945, EC 2.1.2.1). Catalysed by glycine hydroxymethyltransferase: glyA (CVPH_0548).
2) 5,10-Methylenetetrahydrofolate <=> 5,10-Methenyltetrahydrofolate. 5,10-Methylenetetrahydrofolate + NADP+ <=> 5,10-Methenyltetrahydrofolate + NADPH (R01220, EC 1.5.1.5). Catalysed by methylenetetrahydrofolate dehydrogenase (NADP+) / methenyltetrahydrofolate cyclohydrolase: folD (CVPH_1035).
3) 5,10-Methenyltetrahydrofolate <=> 10-Formyltetrahydrofolate. 5,10-Methenyltetrahydrofolate + H2O <=> 10-Formyltetrahydrofolate + H+ (R01655, EC 3.5.4.9). Catalysed by methylenetetrahydrofolate dehydrogenase (NADP+) / methenyltetrahydrofolate cyclohydrolase: folD.
4) 10-Formyltetrahydrofolate <=> Tetrahydrofolate. Reaction R00943. No gene is listed for this step.

[Reaction sequence 52 (genes listed for only part of it)]
1) Pyruvate <=> (R)-2-Methylmalate. Reaction R07399. No gene is listed for this step.
2) (R)-2-Methylmalate <=> 2-Methylmaleate. (R)-2-Methylmalate <=> 2-Methylmaleate + H2O (R03896, EC 4.2.1.35). Catalysed by 3-isopropylmalate/(R)-2-methylmalate dehydratase large subunit: leuC; 3-isopropylmalate/(R)-2-methylmalate dehydratase small subunit: leuD.
3) 2-Methylmaleate <=> D-erythro-3-Methylmalate. 2-Methylmaleate + H2O <=> D-erythro-3-Methylmalate (R03898, EC 4.2.1.35). Catalysed by 3-isopropylmalate/(R)-2-methylmalate dehydratase large subunit: leuC; 3-isopropylmalate/(R)-2-methylmalate dehydratase small subunit: leuD.
4) D-erythro-3-Methylmalate <=> 2-Oxobutanoate. 2-Oxobutanoate + CO2 + NADH + H+ <=> D-erythro-3-Methylmalate + NAD+ (R00994, EC 1.1.1.85). Catalysed by 3-isopropylmalate dehydrogenase: leuB.

[Reaction sequence 53 (genes listed for only part of it)]
1) 5-(2-Hydroxyethyl)-4-methylthiazole <=> 4-Methyl-5-(2-phosphooxyethyl)thiazole. Reaction R04448. No gene is listed for this step.
2) New starting compound: 4-Amino-5-hydroxymethyl-2-methylpyrimidine <=> 4-Amino-2-methyl-5-(phosphooxymethyl)pyrimidine. ATP + 4-Amino-5-hydroxymethyl-2-methylpyrimidine <=> ADP + 4-Amino-2-methyl-5-(phosphooxymethyl)pyrimidine (R03471, EC 2.7.1.49). Catalysed by hydroxymethylpyrimidine/phosphomethylpyrimidine kinase: thiD.
3) 4-Amino-2-methyl-5-(phosphooxymethyl)pyrimidine <=> 4-Amino-5-hydroxymethyl-2-methylpyrimidine diphosphate. Reaction R04509 (thiD), as in step 7 of reaction sequence 47.
4) 4-Amino-5-hydroxymethyl-2-methylpyrimidine diphosphate + 4-Methyl-5-(2-phosphooxyethyl)thiazole <=> Thiamin monophosphate. 4-Amino-5-hydroxymethyl-2-methylpyrimidine diphosphate + 4-Methyl-5-(2-phosphooxyethyl)thiazole <=> Diphosphate + Thiamin monophosphate (R03223, EC 2.5.1.3). Catalysed by thiamine-phosphate pyrophosphorylase: thiE.

[Reaction sequence 54 (genes listed for only part of it)]
1) Dimethylallyl diphosphate + Isopentenyl diphosphate <=> Geranyl diphosphate. Dimethylallyl diphosphate + Isopentenyl diphosphate <=> Diphosphate + Geranyl diphosphate (R01658, EC 2.5.1.1). Catalysed by farnesyl diphosphate synthase: ispA (CVPH_0756).
2) Geranyl diphosphate + Isopentenyl diphosphate <=> trans,trans-Farnesyl diphosphate. Geranyl diphosphate + Isopentenyl diphosphate <=> Diphosphate + trans,trans-Farnesyl diphosphate (R02003, EC 2.5.1.10). Catalysed by farnesyl diphosphate synthase: ispA.
3) trans,trans-Farnesyl diphosphate + Isopentenyl diphosphate <=> Geranylgeranyl diphosphate. Reaction R02061. No gene is listed for this step.

[Reaction sequence 55 (genes listed for only part of it)]
1) L-Methionine <=> S-Adenosyl-L-methionine. Orthophosphate + Diphosphate + S-Adenosyl-L-methionine <=> ATP + L-Methionine + H2O (R00177, EC 2.5.1.6). Catalysed by S-adenosylmethionine synthetase: metK (CVPH_0885).
2) S-Adenosyl-L-methionine <=> S-Adenosyl-L-homocysteine. Reaction R04858. No gene is listed for this step.
3) S-Adenosyl-L-homocysteine <=> L-Homocysteine. S-Adenosyl-L-homocysteine + H2O <=> Adenosine + L-Homocysteine (R00192, EC 3.13.2.1). Catalysed by adenosylhomocysteinase: abcY (CVPH_0886).
4) L-Serine + L-Homocysteine <=> L-Cystathionine. Reaction R01290. No gene is listed for this step.

[Reaction sequence 56 (genes listed for only part of it)]
1) L-Glutamate <=> L-Glutamyl 5-phosphate. Reaction R00239. No gene is listed for this step.
2) L-Glutamyl 5-phosphate <=> L-Glutamate 5-semialdehyde. L-Glutamate 5-semialdehyde + Orthophosphate + NADP+ <=> L-Glutamyl 5-phosphate + NADPH + H+ (R03313, EC 1.2.1.41). Catalysed by glutamate-5-semialdehyde dehydrogenase: proA (CVPH_1304).
3) L-Glutamate 5-semialdehyde <=> (S)-1-Pyrroline-5-carboxylate. L-Glutamate 5-semialdehyde <=> (S)-1-Pyrroline-5-carboxylate + H2O (R03314). Non-enzymatic.
4) (S)-1-Pyrroline-5-carboxylate <=> L-Proline. L-Proline + NADP+ <=> (S)-1-Pyrroline-5-carboxylate + NADPH + H+ (R01251, EC 1.5.1.2). Catalysed by pyrroline-5-carboxylate reductase: proC (CVPH_1319).

[Reaction sequence 57 (genes listed for only part of it)]
1) alpha-D-Glucose <=> alpha-D-Glucose 6-phosphate. Reaction R01786 or R02189. No gene is listed for this step.
2) alpha-D-Glucose 6-phosphate <=> D-Glucose 1-phosphate. D-Glucose 1-phosphate <=> alpha-D-Glucose 6-phosphate (R00959, EC 5.4.2.2). Catalysed by phosphomannomutase / phosphoglucomutase: algC (CVPH_0433).
3) D-Glucose 1-phosphate <=> UDP-glucose. UTP + D-Glucose 1-phosphate <=> Diphosphate + UDP-glucose (R00289, EC 2.7.7.9). Catalysed by UTP--glucose-1-phosphate uridylyltransferase: galU (CVPH_1093).

[Further reactions]
3-Oxopropanoate <=> 3-Hydroxypropanoate. 3-Hydroxypropanoate + NADP+ <=> 3-Oxopropanoate + NADPH + H+ (R09289, EC 1.1.1.-). Catalysed by 3-hydroxypropanoate dehydrogenase: CVPH_1005.
3-Oxo-OPC8-CoA <=> OPC6-CoA. OPC6-CoA + Acetyl-CoA <=> CoA + 3-Oxo-OPC8-CoA (R07891, EC 2.3.1.16). Catalysed by acetyl-CoA acyltransferase: fadA.
3-Oxo-OPC6-CoA <=> OPC4-CoA. OPC4-CoA + Acetyl-CoA <=> CoA + 3-Oxo-OPC6-CoA (R07895, EC 2.3.1.16). Catalysed by acetyl-CoA acyltransferase: fadA.
3-Oxo-OPC4-CoA <=> (+)-7-Isojasmonic acid CoA. (+)-7-Isojasmonic acid CoA + Acetyl-CoA <=> CoA + 3-Oxo-OPC4-CoA (R07899, EC 2.3.1.16). Catalysed by acetyl-CoA acyltransferase: fadA.
2-Oxoglutarate <=> L-Glutamate. L-Glutamate + NADP+ + H2O <=> 2-Oxoglutarate + Ammonia + NADPH + H+ (R00248, EC 1.4.1.13). Catalysed by glutamate synthase (NADPH) large chain: CVPH_1474; glutamate synthase (NADPH) small chain: gltD (CVPH_1072).
Cobyrinate <=> Cob(II)yrinate a,c diamide. Cobyrinate + 2 L-Glutamine + 2 ATP + 2 H2O <=> Cob(II)yrinate a,c diamide + 2 L-Glutamate + 2 ADP + 2 Orthophosphate (R05815, EC 6.3.5.11). Catalysed by cobyrinic acid a,c-diamide synthase: dsrN (CVPH_1059).
Hydrogenobyrinate <=> Hydrogenobyrinate a,c diamide. Hydrogenobyrinate + 2 L-Glutamine + 2 ATP + 2 H2O <=> Hydrogenobyrinate a,c diamide + 2 Orthophosphate + 2 L-Glutamate + 2 ADP (R05224, EC 6.3.5.9). Catalysed by cobyrinic acid a,c-diamide synthase: dsrN.
alpha-D-Glucose 6-phosphate <=> beta-D-Glucose 6-phosphate (R02739, EC 5.3.1.9). Catalysed by glucose-6-phosphate isomerase: pgi.
D-Ribulose 1,5-bisphosphate <=> 2-Phosphoglycolate + 3-Phospho-D-glycerate. D-Ribulose 1,5-bisphosphate + Oxygen <=> 3-Phospho-D-glycerate + 2-Phosphoglycolate (R03140, EC 4.1.1.39). Catalysed by ribulose-bisphosphate carboxylase large chain: rbcL.
2-Phosphoglycolate <=> Glycolate. 2-Phosphoglycolate + H2O <=> Glycolate + Orthophosphate (R01334, EC 3.1.3.18). Catalysed by phosphoglycolate phosphatase: CVPH_1318.
Demethylmenaquinol <=> Menaquinol. Demethylmenaquinol + S-Adenosyl-L-methionine <=> Menaquinol + S-Adenosyl-L-homocysteine (R09736, EC 2.1.1.163). Catalysed by demethylmenaquinone methyltransferase / 2-methoxy-6-polyprenyl-1,4-benzoquinol methylase: ubiE.
Cob(II)yrinate a,c diamide <=> Adenosyl cobyrinate a,c diamide. 2 ATP + 2 Cob(II)yrinate a,c diamide + [Reduced NADPH---hemoprotein reductase] <=> 2 Triphosphate + 2 Adenosyl cobyrinate a,c diamide + [Oxidized NADPH---hemoprotein reductase] (R12184, EC 2.5.1.17). Catalysed by cob(I)alamin adenosyltransferase: cobO (CVPH_0552).
N1-(5-Phospho-alpha-D-ribosyl)-5,6-dimethylbenzimidazole <=> alpha-Ribazole. N1-(5-Phospho-alpha-D-ribosyl)-5,6-dimethylbenzimidazole + H2O <=> alpha-Ribazole + Orthophosphate (R04594, EC 3.1.3.73). Catalysed by alpha-ribazole phosphatase: gpmB (CVPH_1132).
3-Oxoadipyl-CoA <=> Succinyl-CoA. Succinyl-CoA + Acetyl-CoA <=> CoA + 3-Oxoadipyl-CoA (R00829, EC 2.3.1.16). Catalysed by acetyl-CoA acyltransferase: fadA.
Coproporphyrin III <=> Fe-coproporphyrin III. Fe-coproporphyrin III + 2 H+ <=> Coproporphyrin III + Fe2+ (R11329, EC 4.99.1.9). Catalysed by protoporphyrin/coproporphyrin ferrochelatase: hemH.
Oxaloacetate + Propanoyl-CoA <=> 2-Methylcitrate. 2-Methylcitrate + CoA <=> Propanoyl-CoA + Oxaloacetate + H2O (R00931, EC 2.3.3.5). Catalysed by 2-methylcitrate synthase: gltA.
(Z)-But-2-ene-1,2,3-tricarboxylate <=> (2S,3R)-3-Hydroxybutane-1,2,3-tricarboxylate. (2S,3R)-3-Hydroxybutane-1,2,3-tricarboxylate <=> (Z)-But-2-ene-1,2,3-tricarboxylate + H2O (R04425, EC 4.2.1.99). Catalysed by aconitate hydratase 2 / 2-methylisocitrate dehydratase: acnB.
(2S,3R)-3-Hydroxybutane-1,2,3-tricarboxylate <=> Succinate. (2S,3R)-3-Hydroxybutane-1,2,3-tricarboxylate <=> Pyruvate + Succinate (R00409, EC 4.1.3.30). Catalysed by isocitrate/methylisocitrate lyase: aceA (CVPH_0666).
L-Leucine <=> 4-Methyl-2-oxopentanoate. L-Leucine + 2-Oxoglutarate <=> 4-Methyl-2-oxopentanoate + L-Glutamate (R01090, EC 2.6.1.42). Catalysed by branched-chain amino acid aminotransferase: ilvE.
D-Mannose 6-phosphate <=> D-Mannose 1-phosphate (R01818, EC 5.4.2.8). Catalysed by phosphomannomutase / phosphoglucomutase: algC.
Oxaloacetate <=> L-Aspartate. L-Aspartate + 2-Oxoglutarate <=> Oxaloacetate + L-Glutamate (R00355, EC 2.6.1.1). Catalysed by aspartate aminotransferase: aspB.
Anthraniloyl-CoA <=> 2-Methylquinolin-4-ol. Anthraniloyl-CoA + 2 Malonyl-CoA <=> 2-Methylquinolin-4-ol + 3 CO2 + 3 CoA (R12049, EC 2.3.1.-). Catalysed by acyl carrier protein: acpP (CVPH_0633).
Indoleglycerol phosphate <=> Indole. Indoleglycerol phosphate <=> Indole + D-Glyceraldehyde 3-phosphate (R02340, EC 4.2.1.20). Catalysed by tryptophan synthase alpha chain: trpA; tryptophan synthase beta chain: trpB.
Acetate <=> Acetyl-CoA. ATP + Acetate + CoA <=> AMP + Diphosphate + Acetyl-CoA (R00235, EC 6.2.1.1). Catalysed by acetyl-CoA synthetase: acs (CVPH_0362).
5,10-Methylenetetrahydrofolate <=> 5-Methyltetrahydrofolate. 5-Methyltetrahydrofolate + NAD+ <=> 5,10-Methylenetetrahydrofolate + NADH + H+ (R07168, EC 1.5.1.54). Catalysed by methylenetetrahydrofolate reductase (NADH): metF (CVPH_1051).
IMP <=> Inosine. IMP + H2O <=> Inosine + Orthophosphate (R01126, EC 3.1.3.5). Catalysed by 5'/3'-nucleotidase: surE (CVPH_1107).
AMP <=> Adenosine. AMP + H2O <=> Adenosine + Orthophosphate (R00183, EC 3.1.3.5). Catalysed by 5'/3'-nucleotidase: surE.
Thiamin monophosphate <=> Thiamine. Thiamin monophosphate + H2O <=> Thiamine + Orthophosphate (R02135, EC 3.1.3.100). Catalysed by ribosome biogenesis GTPase / thiamine phosphate phosphatase: rsgA (CVPH_0606).
Isocitrate <=> Glyoxylate. Isocitrate <=> Succinate + Glyoxylate (R00479, EC 4.1.3.1). Catalysed by isocitrate/methylisocitrate lyase: aceA.
L-Threonine <=> 2-Oxobutanoate. L-Threonine <=> 2-Oxobutanoate + Ammonia (R00996, EC 4.3.1.19). Catalysed by threonine dehydratase: ilvA (CVPH_0379).
7,8-Dihydroneopterin 3'-triphosphate <=> 6-Pyruvoyltetrahydropterin. 7,8-Dihydroneopterin 3'-triphosphate <=> 6-Pyruvoyltetrahydropterin + Triphosphate (R04286, EC 4.2.3.12). Catalysed by 6-pyruvoyltetrahydropterin/6-carboxytetrahydropterin synthase: queD.
L-Serine <=> O-Acetyl-L-serine. L-Serine + Acetyl-CoA <=> O-Acetyl-L-serine + CoA (R00586, EC 2.3.1.30). Catalysed by serine O-acetyltransferase: cysE (CVPH_0617).
UDP-N-acetyl-alpha-D-glucosamine <=> UDP-N-acetyl-3-(1-carboxyvinyl)-D-glucosamine. Phosphoenolpyruvate + UDP-N-acetyl-alpha-D-glucosamine <=> UDP-N-acetyl-3-(1-carboxyvinyl)-D-glucosamine + Orthophosphate (R00660, EC 2.5.1.7). Catalysed by UDP-N-acetylglucosamine 1-carboxyvinyltransferase: murA (CVPH_0590).
Ammonia <=> L-Glutamine. ATP + L-Glutamate + Ammonia <=> ADP + Orthophosphate + L-Glutamine (R00253, EC 6.3.1.2). Catalysed by glutamine synthetase: glnA (CVPH_0736).
O-Phospho-L-homoserine <=> L-Threonine. O-Phospho-L-homoserine + H2O <=> L-Threonine + Orthophosphate (R01466, EC 4.2.3.1). Catalysed by threonine synthase: thrC (CVPH_0929).
Nitrate <=> Nitrite. Nitrite + Acceptor + H2O <=> Nitrate + Reduced acceptor (R00798, EC 1.7.99.-). Catalysed by nitrate reductase (cytochrome), electron transfer subunit: napB (CVPH_0444).
1-Dephospho-KDO2-lipid A <=> 1-PEtN-KDO2-lipid A. Phosphatidylethanolamine + 1-Dephospho-KDO2-lipid A <=> Diacylglycerol + 1-PEtN-KDO2-lipid A (R12202, EC 2.7.8.43). Catalysed by lipid A ethanolaminephosphotransferase: eptA (CVPH_1136).
L-Serine <=> Pyruvate. L-Serine <=> Pyruvate + Ammonia (R00220, EC 4.3.1.19). Catalysed by threonine dehydratase: ilvA.
8-Amino-7-(carboxyamino)nonanoate <=> Dethiobiotin. 8-Amino-7-(carboxyamino)nonanoate + ATP <=> Dethiobiotin + ADP + Orthophosphate (R12934, EC 6.3.3.3). Catalysed by dethiobiotin synthetase: bioD.
CDP-4-dehydro-6-deoxy-D-glucose <=> CDP-4-dehydro-3,6-dideoxy-D-glucose. CDP-4-dehydro-3,6-dideoxy-D-glucose + NAD+ + H2O <=> CDP-4-dehydro-6-deoxy-D-glucose + NADH + H+ (R03391, EC 1.17.1.1). Catalysed by CDP-4-dehydro-6-deoxyglucose reductase, E3: CVPH_0915.
CDP-4-dehydro-6-deoxy-D-glucose <=> CDP-4-dehydro-3,6-dideoxy-D-glucose. CDP-4-dehydro-3,6-dideoxy-D-glucose + NADP+ + H2O <=> CDP-4-dehydro-6-deoxy-D-glucose + NADPH + H+ (R03392, EC 1.17.1.1). Catalysed by CDP-4-dehydro-6-deoxyglucose reductase, E3: CVPH_0915.
1D-myo-Inositol 3-phosphate <=> myo-Inositol. 1D-myo-Inositol 3-phosphate + H2O <=> myo-Inositol + Orthophosphate (R01187, EC 3.1.3.25). Catalysed by myo-inositol-1(or 4)-monophosphatase: suhB (CVPH_0746).
(S)-Malate <=> Pyruvate + CO2. (S)-Malate + NADP+ <=> Pyruvate + CO2 + NADPH + H+ (R00216, EC 1.1.1.40). Catalysed by malate dehydrogenase (oxaloacetate-decarboxylating)(NADP+): maeB (CVPH_0991).
1-Acyl-sn-glycerol 3-phosphate <=> Phosphatidate. Phosphatidate + CoA <=> 1-Acyl-sn-glycerol 3-phosphate + Acyl-CoA (R02241, EC 2.3.1.51). Catalysed by 1-acyl-sn-glycerol-3-phosphate acyltransferase: plsC (CVPH_0750).
(S)-1-Pyrroline-5-carboxylate <=> L-Proline. L-Proline + NAD+ <=> (S)-1-Pyrroline-5-carboxylate + NADH + H+ (R01248, EC 1.5.1.2). Catalysed by pyrroline-5-carboxylate reductase: proC.
GMP <=> Guanosine. GMP + H2O <=> Guanosine + Orthophosphate (R01227, EC 3.1.3.5). Catalysed by 5'/3'-nucleotidase: surE.
Prephenate <=> Phenylpyruvate. Prephenate <=> Phenylpyruvate + H2O + CO2 (R01373, EC 4.2.1.51). Catalysed by chorismate mutase / prephenate dehydratase: pheA.
Phenylpyruvate <=> L-Phenylalanine. L-Phenylalanine + 2-Oxoglutarate <=> Phenylpyruvate + L-Glutamate (R00694, EC 2.6.1.1, 2.6.1.9). Catalysed by aspartate aminotransferase: aspB; histidinol-phosphate aminotransferase: CVPH_0558, CVPH_1161.
L-Arogenate <=> L-Phenylalanine. L-Arogenate <=> L-Phenylalanine + H2O + CO2 (R00691, EC 4.2.1.51). Catalysed by chorismate mutase / prephenate dehydratase: pheA.
D-Glucose 1-phosphate <=> D-Glucose 6-phosphate (R08639, EC 5.4.2.2). Catalysed by phosphomannomutase / phosphoglucomutase: algC.
Hexadecanoic acid <=> Palmitoyl-CoA. ATP + Hexadecanoic acid + CoA <=> AMP + Palmitoyl-CoA + Diphosphate (R01280, EC 6.2.1.3). Catalysed by long-chain-fatty-acid---CoA ligase: fadD (CVPH_0688).
Ubiquinone + NADH + H+ => Ubiquinol + NAD+. Ubiquinone + NADH + H+ + 4 H+ <=> Ubiquinol + NAD+ + 4 H+ (R11945, EC 7.1.1.2). Catalysed by NADH-quinone oxidoreductase subunit A: nuoA (CVPH_0070); NADH-quinone oxidoreductase subunit B: nuoB (CVPH_0069); NADH-quinone oxidoreductase subunit C: nuoC (CVPH_0068); NADH-quinone oxidoreductase subunit D: nuoD (CVPH_0067); NADH-quinone oxidoreductase subunit E: nuoE (CVPH_0066); NADH-quinone oxidoreductase subunit F: nuoF (CVPH_0065); NADH-quinone oxidoreductase subunit G: nuoG (CVPH_0064); NADH-quinone oxidoreductase subunit H: nuoH (CVPH_0063); NADH-quinone oxidoreductase subunit I: nuoI (CVPH_0062); NADH-quinone oxidoreductase subunit J: nuoJ (CVPH_0061); NADH-quinone oxidoreductase subunit K: nuoK (CVPH_0060); NADH-quinone oxidoreductase subunit L: nuoL (CVPH_0058); NADH-quinone oxidoreductase subunit M: nuoM (CVPH_0057); NADH-quinone oxidoreductase subunit N: nuoN (CVPH_0056).
D-Ribose 5-phosphate <=> 5-Phospho-alpha-D-ribose 1-diphosphate. ATP + D-Ribose 5-phosphate <=> AMP + 5-Phospho-alpha-D-ribose 1-diphosphate (R01049, EC 2.7.6.1). Catalysed by ribose-phosphate pyrophosphokinase: prsA (CVPH_1326).
Thiosulfate <=> Sulfate. Thiosulfate + 5 H2O + 8 Ferricytochrome c <=> 2 Sulfate + 8 Ferrocytochrome c + 10 H+ (R10151). Catalysed by L-cysteine S-thiosulfotransferase: soxA (CVPH_0977); L-cysteine S-thiosulfotransferase: soxX (CVPH_0980); S-sulfosulfanyl-L-cysteine sulfohydrolase: soxB (CVPH_1263); sulfur-oxidizing protein SoxY: soxY (CVPH_0979); sulfur-oxidizing protein SoxZ: soxZ (CVPH_0978).
Hydrogen sulfide <=> Sulfur. Hydrogen sulfide + 2 Ferricytochrome c <=> Sulfur + 2 Ferrocytochrome c + 2 H+ (R09499, EC 1.8.2.3). Catalysed by sulfide dehydrogenase [flavocytochrome c] flavoprotein chain: CVPH_0448; cytochrome subunit of sulfide dehydrogenase: CVPH_0447.
2-Oxoadipate <=> Glutaryl-CoA. 2-Oxoadipate + CoA + NAD+ <=> Glutaryl-CoA + CO2 + NADH + H+ (R01933, EC 1.2.1.-). Catalysed by dihydrolipoyl dehydrogenase: lpdA.
Malonyl-[acyl-carrier protein] + Hexadecanoyl-[acp] <=> 3-Oxostearoyl-[acp]. Hexadecanoyl-[acp] + Malonyl-[acyl-carrier protein] <=> 3-Oxostearoyl-[acp] + Acyl-carrier protein + CO2 (R07762, EC 2.3.1.179, 2.3.1.41). Catalysed by 3-oxoacyl-[acyl-carrier-protein] synthase I: CVPH_1451; 3-oxoacyl-[acyl-carrier-protein] synthase II: fabF.
3-Oxostearoyl-[acp] <=> (3R)-3-Hydroxyoctadecanoyl-[acyl-carrier protein]. 3-Oxostearoyl-[acp] + NADPH + H+ <=> (3R)-3-Hydroxyoctadecanoyl-[acyl-carrier protein] + NADP+ (R07763, EC 1.1.1.100). Catalysed by 3-oxoacyl-[acyl-carrier protein] reductase: fabG.
(3R)-3-Hydroxyoctadecanoyl-[acyl-carrier protein] <=> (2E)-Octadecenoyl-[acp]. (3R)-3-Hydroxyoctadecanoyl-[acyl-carrier protein] <=> (2E)-Octadecenoyl-[acp] + H2O (R07764, EC 2.3.1.-, 4.2.1.-). Catalysed by 3-hydroxyacyl-[acyl-carrier-protein] dehydratase: fabZ.
(2E)-Octadecenoyl-[acp] <=> Octadecanoyl-[acyl-carrier protein]. (2E)-Octadecenoyl-[acp] + NADH + H+ <=> Octadecanoyl-[acyl-carrier protein] + NAD+ (R07765, EC 1.3.1.9). Catalysed by enoyl-[acyl-carrier protein] reductase I: fabI.
CoA <=> Acyl-carrier protein. CoA + Apo-[acyl-carrier protein] <=> Adenosine 3',5'-bisphosphate + Acyl-carrier protein (R01625, EC 2.7.8.7). Catalysed by holo-[acyl-carrier protein] synthase: acpS (CVPH_0577).
Propanoyl-CoA <=> 2-Methylacetoacetyl-CoA. Propanoyl-CoA + Acetyl-CoA <=> CoA + 2-Methylacetoacetyl-CoA (R00927, EC 2.3.1.16). Catalysed by acetyl-CoA acyltransferase: fadA.
L-Glutamate <=> L-Glutamine. L-Glutamine + H2O <=> L-Glutamate + Ammonia (R00256, EC 6.3.5.5). Catalysed by carbamoyl-phosphate synthase large subunit: carB; carbamoyl-phosphate synthase small subunit: carA.
2-Oxoglutarate <=> L-Glutamate. 2 L-Glutamate + NADP+ <=> L-Glutamine + 2-Oxoglutarate + NADPH + H+ (R00114, EC 1.4.1.13). Catalysed by glutamate synthase (NADPH) large chain: CVPH_1474; glutamate synthase (NADPH) small chain: gltD.
(4R)-4-Hydroxy-2-oxoglutarate <=> L-erythro-4-Hydroxyglutamate. L-erythro-4-Hydroxyglutamate + 2-Oxoglutarate <=> (4R)-4-Hydroxy-2-oxoglutarate + L-Glutamate (R05052, EC 2.6.1.1). Catalysed by aspartate aminotransferase: aspB.
(4R)-4-Hydroxy-2-oxoglutarate <=> L-erythro-4-Hydroxyglutamate. D-Aspartate + (4R)-4-Hydroxy-2-oxoglutarate <=> Oxaloacetate + L-erythro-4-Hydroxyglutamate (R05053, EC 2.6.1.21). Catalysed by D-alanine transaminase: dat (CVPH_0771).
Acetate <=> Acetyl adenylate. ATP + Acetate <=> Diphosphate + Acetyl adenylate (R00316, EC 6.2.1.1). Catalysed by acetyl-CoA synthetase: acs.
Acetyl adenylate <=> Acetyl-CoA. Acetyl adenylate + CoA <=> AMP + Acetyl-CoA (R00236, EC 6.2.1.1). Catalysed by acetyl-CoA synthetase: acs.
Pyruvate <=> Acetyl-CoA. Pyruvate + CoA + NAD+ <=> Acetyl-CoA + CO2 + NADH + H+ (R00209, EC 1.2.1.104). Catalysed by pyruvate dehydrogenase E1 component: aceE (CVPH_0435); dihydrolipoyl dehydrogenase: lpdA; pyruvate dehydrogenase E2 component (dihydrolipoyllysine-residue acetyltransferase): aceF (CVPH_1171).
L-Cysteate <=> 3-Sulfopyruvate. L-Cysteate + 2-Oxoglutarate <=> 3-Sulfopyruvate + L-Glutamate (R02433, EC 2.6.1.1). Catalysed by aspartate aminotransferase: aspB.
Pyruvate <=> D-Alanine. D-Alanine + 2-Oxoglutarate <=> Pyruvate + D-Glutamate (R01148, EC 2.6.1.21). Catalysed by D-alanine transaminase: dat.
D-Alanine <=> D-Alanyl-D-alanine. ATP + 2 D-Alanine <=> ADP + Orthophosphate + D-Alanyl-D-alanine (R01150, EC 6.3.2.4). Catalysed by D-alanine-D-alanine ligase: ddl (CVPH_0910).
Pyruvate <=> D-Alanine. D-Amino acid + Pyruvate <=> 2-Oxo acid + D-Alanine (R01344, EC 2.6.1.21). Catalysed by D-alanine transaminase: dat.
3-Sulfinylpyruvate <=> 3-Sulfino-L-alanine. 3-Sulfino-L-alanine + 2-Oxoglutarate <=> 3-Sulfinylpyruvate + L-Glutamate (R02619, EC 2.6.1.1). Catalysed by aspartate aminotransferase: aspB.
L-Cysteine + [Enzyme]-cysteine <=> [Enzyme]-S-sulfanylcysteine. [Enzyme]-cysteine + L-Cysteine <=> [Enzyme]-S-sulfanylcysteine + L-Alanine (R07460, EC 2.8.1.7). Catalysed by cysteine desulfurase: iscS (CVPH_0619).
Mercaptopyruvate <=> L-Cysteine. L-Cysteine + 2-Oxoglutarate <=> Mercaptopyruvate + Glutamate (R00896, EC 2.6.1.1). Catalysed by aspartate aminotransferase: aspB.
Phosphoenolpyruvate <=> Pyruvate. Nucleoside triphosphate + Pyruvate <=> NDP + Phosphoenolpyruvate (R02320, EC 2.7.1.40). Catalysed by pyruvate kinase: pyk.
Oxaloacetate <=> L-Aspartate. L-Aspartate + H2O + Oxygen <=> Oxaloacetate + Ammonia + Hydrogen peroxide (R00357, EC 1.4.3.16). Catalysed by L-aspartate oxidase: nadB.
Oxaloacetate <=> Pyruvate. Oxaloacetate + 2 Sodium cation <=> Pyruvate + CO2 + 2 Sodium cation (R12212, EC 7.2.4.2). Catalysed by oxaloacetate decarboxylase (Na+ extruding) subunit alpha: oadA (CVPH_1048); oxaloacetate decarboxylase (Na+ extruding) subunit gamma: oadC (CVPH_1049); carboxybiotin decarboxylase: oadB (CVPH_1047).
2-Oxoglutarate <=> Succinyl-CoA. 2-Oxoglutarate + CoA + NAD+ <=> Succinyl-CoA + CO2 + NADH + H+ (R08549, EC 1.2.1.105). Catalysed by dihydrolipoyl dehydrogenase: lpdA.
D-Phenylalanine <=> Phenylpyruvate. D-Phenylalanine + 2-Oxoglutarate <=> Phenylpyruvate + D-Glutamate (R01582, EC 2.6.1.21). Catalysed by D-alanine transaminase: dat.
Itaconate <=> Itaconyl-CoA. ATP + Itaconate + CoA <=> ADP + Orthophosphate + Itaconyl-CoA (R02404, EC 6.2.1.5). Catalysed by succinyl-CoA synthetase alpha subunit: sucD; succinyl-CoA synthetase beta subunit: sucC.
D-Fructose 6-phosphate <=> D-Fructose 1,6-bisphosphate. Diphosphate + D-Fructose 6-phosphate <=> Orthophosphate + D-Fructose 1,6-bisphosphate (R00764, EC 2.7.1.90). Catalysed by ATP-dependent phosphofructokinase / diphosphate-dependent phosphofructokinase: pfkA.
GTP <=> Guanosine 3'-diphosphate 5'-triphosphate. ATP + GTP <=> AMP + Guanosine 3'-diphosphate 5'-triphosphate (R00429, EC 2.7.6.5). Catalysed by GTP diphosphokinase / guanosine-3',5'-bis(diphosphate) 3'-diphosphatase: relA (CVPH_0714).
Guanosine 3',5'-bis(diphosphate) <=> GDP. Guanosine 3',5'-bis(diphosphate) + H2O <=> GDP + Diphosphate (R00336, EC 3.1.7.2). Catalysed by GTP diphosphokinase / guanosine-3',5'-bis(diphosphate) 3'-diphosphatase: relA.
GDP <=> GTP. GTP + Pyruvate <=> GDP + Phosphoenolpyruvate (R00430, EC 2.7.1.40). Catalysed by pyruvate kinase: pyk.
Xanthosine 5'-phosphate <=> Xanthosine. Xanthosine 5'-phosphate + H2O <=> Xanthosine + Orthophosphate (R02719, EC 3.1.3.5). Catalysed by 5'/3'-nucleotidase: surE.
dGTP <=> dGMP. dGTP + H2O <=> dGMP + Diphosphate (R01855, EC 3.6.1.-). Catalysed by XTP/dITP diphosphohydrolase: rdgB (CVPH_0136).
Deoxyguanosine <=> dGMP. dGMP + H2O <=> Deoxyguanosine + Orthophosphate (R01968, EC 3.1.3.5). Catalysed by 5'/3'-nucleotidase: surE.
Dihydrofolate <=> Folate. Dihydrofolate + NAD+ <=> Folate + NADH + H+ (R02235, EC 1.5.1.3). Catalysed by dihydrofolate reductase: folA.
Folate <=> Tetrahydrofolate. Tetrahydrofolate + 2 NAD+ <=> Folate + 2 NADH + 2 H+ (R00937, EC 1.5.1.3). Catalysed by dihydrofolate reductase: folA.
Folinic acid <=> 5,10-Methenyltetrahydrofolate. ATP + Folinic acid + H+ <=> ADP + Orthophosphate + 5,10-Methenyltetrahydrofolate (R02301, EC 6.3.3.2). Catalysed by 5-formyltetrahydrofolate cyclo-ligase: CVPH_1182.
Tetrahydrofolate <=> 10-Formyltetrahydrofolate. L-Methionyl-tRNA + 10-Formyltetrahydrofolate <=> Tetrahydrofolate + N-Formylmethionyl-tRNA (R03940, EC 2.1.2.9). Catalysed by methionyl-tRNA formyltransferase: fmt (CVPH_0949).
Tetrahydrofolate <=> 5,10-Methenyltetrahydrofolate. 5'-Phosphoribosylglycinamide + 5,10-Methenyltetrahydrofolate + H2O <=> 5'-Phosphoribosyl-N-formylglycinamide + Tetrahydrofolate (R04326, EC 2.1.2.2). Catalysed by phosphoribosylglycinamide formyltransferase 1: purN.
Folate <=> Tetrahydrofolate. Tetrahydrofolate + 2 NADP+ <=> Folate + 2 NADPH + 2 H+ (R00940, EC 1.5.1.3). Catalysed by dihydrofolate reductase: folA.
Dihydrofolate <=> Folate. Dihydrofolate + NADP+ <=> Folate + NADPH + H+ (R02236, EC 1.5.1.3). Catalysed by dihydrofolate reductase: folA.
Thiosulfate <=> Sulfite. Thiosulfate + Cyanide ion <=> Sulfite + Thiocyanate (R01931, EC 2.8.1.1). Catalysed by thiosulfate sulfurtransferase: CVPH_1456.

The pathway described above: Metabolic pathways - Abyssogena phaseoliformis symbiont
KEGG pathway aphf01100
